One subsystem of AGORA2 Lactobacillus casei ATCC 334, a genome-scale metabolic model of Lactobacillus casei ATCC 334, version 2.01: 8 reactions and 7 genes.
Reactions are grouped by the subsystem they have in other AGORA2 strains.

reaction | equation | compartment | EC | gene rule | PMID
NAD Kinase | ATP + NAD+ → ADP + H+ + NADP+ | cytoplasm | 2.7.1.23 | 321967.8.peg.860 | -
NAD kinase (dTTP) | dTTP + NAD+ → dTDP + H+ + NADP+ | cytoplasm | 2.7.1.23 | 321967.8.peg.860 | -
Purine-Nucleoside Phosphorylase | phosphate + N-Ribosylnicotinamide ⇌ H+ + Nicotinamide + alpha-D-Ribose 1-phosphate | cytoplasm | 2.4.2.-, 2.4.2.1 | 321967.8.peg.290 | -
nicotinamidase | H2O + Nicotinamide → Nicotinate + Ammonium | cytoplasm | 3.5.1.19 | 321967.8.peg.2697 | -
NAPRTase | H+ + Nicotinate + 5-Phospho-alpha-D-ribose 1-diphosphate → Nicotinate D-ribonucleotide + Diphosphate | cytoplasm | 2.4.2.11 | 321967.8.peg.1772 or 321967.8.peg.2696 | -
Nicotinate-Nucleotide Adenylyltransferase | ATP + H+ + Nicotinate D-ribonucleotide → Deamino-NAD+ + Diphosphate | cytoplasm | 2.7.7.1, 2.7.7.18 | 321967.8.peg.1656 | -
NAD synthase (nh3) | ATP + Deamino-NAD+ + Ammonium → AMP + H+ + NAD+ + Diphosphate | cytoplasm | 6.3.1.5, 6.3.5.1 | 321967.8.peg.1770 | -
nucleotide phosphatase | H+ + Nicotinate + alpha-D-Ribose 1-phosphate ⇌ Nicotinate D-ribonucleoside + phosphate | cytoplasm | 2.4.2.1 | 321967.8.peg.290 | -

Subsystem: NAD metabolism